1653434.9 (emmamglass/ProbioticsAndWomensHealth): Starch and sucrose metabolism
Organism: Sellimonas intestinalis
15 reactions and 28 genes.
The model file names no subsystems; reactions are grouped by the subsystem or pathway that their identifiers have in BiGG, VMH, KEGG or MetaCyc, so a group may be only a fragment of its pathway.
Gene identifiers with a prefix, such as gwc:GWCH70_0704, appear to be sequence matches in KEGG and can belong to other species.

1. maltose glucohydrolase (rxn32595_c), EC 3.2.1.20
   Maltose + H2O <=> 2 ALPHA-D-GLUCOSE  (cytosol)
   Genes: gwc:GWCH70_0704 or rum:CK1_11550 or bhu:bhn_I0283 or arb:A9P82_00655 or csci:HDCHBGLK_01304

2. R06088 (rxn28256_c), EC 3.2.1.20, 3.2.1.26, 3.2.1.48
   H2O + Sucrose <=> FRUCTOSE + ALPHA-D-GLUCOSE  (cytosol)
   Genes: gwc:GWCH70_0704 or rum:CK1_11550 or bpro:PMF13cell1_04826 or bhu:bhn_I0283 or coo:CCU_14190 or arb:A9P82_00655 or csci:HDCHBGLK_01304

3. Isomaltose 6-alpha-D-glucanohydrolase (rxn15233_c), EC 3.2.1.10
   Brachiose + H2O <=> beta-D-Glucose + ALPHA-D-GLUCOSE  (cytosol)
   Genes: cbe:Cbei_0735

4. Cellobiose Glucohydrolase (rxn33580_c), EC 3.2.1.21
   CELB + H2O <=> 2 beta-D-Glucose  (cytosol)
   Genes: now:GBF35_11770

5. Alpha,Alpha-Trehalose-6-Phosphate Phosphoglucohydrolase (rxn15073_c), EC 3.2.1.122
   Trehalose 6-phosphate + H2O <=> ALPHA-D-GLUCOSE + 6-O-phosphonato-alpha-D-glucopyranose  (cytosol)
   Genes: bhy:BHWA1_00502

6. Alpha,Alpha-Trehalose:Orthophosphate Beta-D-Glucosyltransferase (rxn15360_c), EC 2.4.1.64
   beta-D-Glucose 1-phosphate + ALPHA-D-GLUCOSE => Phosphate + TRHL  (cytosol)
   Genes: aft:BBF96_05235

7. rxn11965 (rxn11965_c), EC 2.7.1.69
   TRHL + Protein N-pros-phosphohistidine <=> Trehalose 6-phosphate + Protein histidine  (cytosol)
   Genes: erb:A4V01_02415

8. Hexokinase (rxn38344_c), EC 2.7.1.1, 2.7.1.4
   ATP + FRUCTOSE <=> ADP + H+ + 6-O-phosphonato-beta-D-fructofuranose  (cytosol)
   Genes: rgn:RGna_13695

9. UDP glucuronic epimerase (rxn38824_c), EC 5.1.3.6
   UDPglucuronate <=> UDPgalacturonate  (cytosol)
   Genes: cct:CC1_04390

10. Beta-Fructofuranosidase (rxn30018_c), EC 3.2.1.26
   6-Phosphosucrose + H2O <=> D-glucose-6-phosphate + D-Fructose  (cytosol)
   Genes: bpro:PMF13cell1_04826 or coo:CCU_14190

11. 1,4-alpha-D-Glucan:orthophosphate alpha-D-glucosyltransferase (rxn31426_c), EC 2.4.1.1
   Amylose + Glucose-1-phosphate <=> Starch + Phosphate  (cytosol)
   Genes: rgn:RGna_08515 or rgn:RGna_08530 or rgn:RGna_11290 or rgn:RGna_08520

12. beta-D-Glucose 1-phosphate 1,6-phosphomutase (rxn01967_c), EC 5.4.2.6
   beta-D-Glucose 1-phosphate <=> beta-D-Glucose 6-phosphate  (cytosol)
   Genes: aarg:Aargi30884_05980 or byl:A4V09_19630 or cbei:LF65_01915 or esu:EUS_01420

13. Adenosine Diphosphate Glucose Pyrophosphorylase (rxn19776_c), EC 2.7.7.27
   ATP + Glucose-1-phosphate => ADPglucose + PPi  (cytosol)
   Genes: rgn:RGna_12120 or csci:HDCHBGLK_01286 or spon:HME9304_00711 or csci:HDCHBGLK_01287 or rgn:RGna_12125

14. Udp-Glucuronate Decarboxylase (rxn32978_c), EC 4.1.1.35
   H+ + UDPglucuronate => UDP-xylose + CO2  (cytosol)
   Genes: lrn:CMV25_06180

15. D-Glucoside glucohydrolase (rxn06403_c), EC 3.2.1.21
   D-Glucoside + H2O <=> ROH + D-Glucose  (cytosol)
   Genes: now:GBF35_11770

Genes: gwc:GWCH70_0704, rum:CK1_11550, bhu:bhn_I0283, arb:A9P82_00655, csci:HDCHBGLK_01304, bpro:PMF13cell1_04826, coo:CCU_14190, cct:CC1_04390, cbe:Cbei_0735, bhy:BHWA1_00502, rgn:RGna_13695, rgn:RGna_08515, rgn:RGna_08530, rgn:RGna_11290, rgn:RGna_08520, aarg:Aargi30884_05980, byl:A4V09_19630, cbei:LF65_01915, esu:EUS_01420, erb:A4V01_02415, rgn:RGna_12120, csci:HDCHBGLK_01286, spon:HME9304_00711, csci:HDCHBGLK_01287, rgn:RGna_12125, aft:BBF96_05235, lrn:CMV25_06180, now:GBF35_11770